Vitamin A metabolism in Helicobacter pylori GAM101Biv
Subsystem of AGORA2 Helicobacter pylori GAM101Biv, a genome-scale metabolic model of Helicobacter pylori GAM101Biv, version 2.01. It holds 4 reactions and 7 genes.
Reactions are grouped by the subsystem they have in other AGORA2 strains.

1. Retinol Dehydrogenase (All-Trans) (RDH1), EC 1.1.1.1, 1.1.1.105
   NAD+ + All-trans-Retinol <=> H+ + NADH + All-trans-Retinal  (cytoplasm)
   Genes: HMPREF1392_RS03060 or HMPREF1392_RS09485 or WP_025448515.1 or WP_025448665.1
   Rhea 21287; KEGG R02124; MetaNetX MNXR103439

2. Retinol Isomerase (11-Cis) (RETI1), EC 5.2.1.7
   All-trans-Retinol <=> 11-cis-retinol  (cytoplasm)
   Genes: WP_001924424.1
   MetaNetX MNXR104002

3. Long-Chain-Alcohol O-Fatty-Acyltransferase (HMR_6671), EC 2.3.1.75, 2.3.1.76, 2.3.1.135
   Palmitoyl-CoA (n-C16:0CoA) + 11-cis-retinol <=> 11-Cis-Retinyl-Palmitate + CoA  (cytoplasm)
   Genes: WP_025448599.1 or HMPREF1392_RS06655
   KEGG R08381

4. Acyl-CoA:retinol O-acyltransferase (RTNLAT)
   Acyl coenzyme A + All-trans-Retinol <=> Retinyl Ester + CoA + H+  (cytoplasm)
   Genes: WP_025448599.1 or HMPREF1392_RS06655

Genes: WP_025448599.1, HMPREF1392_RS06655, HMPREF1392_RS03060, HMPREF1392_RS09485, WP_025448515.1, WP_025448665.1, WP_001924424.1